# Cardiolipin Biosynthesis CL(12:0/i-14:0/a-17:0/22:0) (PW269891)

Organism: Mus musculus
Category: Metabolic
Propagated by homology from PW195403

## Summary
Cardiolipin (CL) is an important component of the inner mitochondrial membrane where it constitutes about 20% of the total lipid composition. It is essential for the optimal function of numerous enzymes that are involved in mitochondrial energy metabolism (Wikipedia). Cardiolipin biosynthesis occurs mainly in the mitochondria, but there also exists an alternative synthesis route for CDP-diacylglycerol that takes place in the endoplasmic reticulum. This second route may supplement this pathway. All membrane-localized enzymes are coloured dark green in the image. First, dihydroxyacetone phosphate (or glycerone phosphate) from glycolysis is used by the cytosolic enzyme glycerol-3-phosphate dehydrogenase [NAD(+)] to synthesize sn-glycerol 3-phosphate. Second, the mitochondrial outer membrane enzyme glycerol-3-phosphate acyltransferase esterifies an acyl-group to the sn-1 position of sn-glycerol 3-phosphate to form 1-acyl-sn-glycerol 3-phosphate (lysophosphatidic acid or LPA). Third, the enzyme 1-acyl-sn-glycerol-3-phosphate acyltransferase converts LPA into phosphatidic acid (PA or 1,2-diacyl-sn-glycerol 3-phosphate) by esterifying an acyl-group to the sn-2 position of the glycerol backbone. PA is then transferred to the inner mitochondrial membrane to continue cardiolipin synthesis. Fourth, magnesium-dependent phosphatidate cytidylyltransferase catalyzes the conversion of PA into CDP-diacylglycerol. Fifth, CDP-diacylglycerol--glycerol-3-phosphate 3-phosphatidyltransferase synthesizes phosphatidylglycerophosphate (PGP). Sixth, phosphatidylglycerophosphatase and protein-tyrosine phosphatase dephosphorylates PGP to form phosphatidylglycerol (PG). Last, cardiolipin synthase catalyzes the synthesis of cardiolipin by transferring a phosphatidyl group from a second CDP-diacylglycerol to PG. It requires a divalent metal cation cofactor.